One subsystem of Results_151006_Anaerobic_0.25_iMM904_NADcorrected_1127_FTHFLm (tlawrence3/Tasmanian-Devil), a genome-scale metabolic model of Saccharomyces cerevisiae S288C: 3 reactions and 5 genes.
The model file names no subsystems; reactions are grouped by the subsystem or pathway that their identifiers have in BiGG, VMH, KEGG or MetaCyc, so a group may be only a fragment of its pathway.

- L_Serine + 5 6 7 8 Tetrahydrofolate <=> Glycine + H2O + 5 10 Methylenetetrahydrofolate in the mitochondrion. Glycine hydroxymethyltransferase  reversible  mitochondrial (EC 2.1.2.1), encoded by SHM1 [YBR263W].
- Glycine + H + Lipoamide <=> S_aminomethyldihydrolipoamide + CO2 in the mitochondrion. Glycine cleavage complex  lipoamide   mitochondrial (EC 1.4.4.2), encoded by GCV1 [YDR019C] and GCV2 [YMR189W] and GCV3 [YAL044C] and LPD1 [YFL018C].
- S_aminomethyldihydrolipoamide + 5 6 7 8 Tetrahydrofolate => Dihydrolipoamide + 5 10 Methylenetetrahydrofolate + Ammonium in the mitochondrion. Glycine cleavage system  lipoamide  irreversible  mitochondrial (EC 2.1.2.10), encoded by GCV1 [YDR019C] and GCV2 [YMR189W] and GCV3 [YAL044C] and LPD1 [YFL018C].

Genes: GCV1, GCV2, GCV3, LPD1, SHM1

Subsystem: Glycine, serine and threonine metabolism